output_orthofinder_from_LF82 (PaulineGHG/aucomana): siroheme biosynthesis
Organism: an organism or community that the file does not name
4 reactions and 2 genes.

- S-adenosyl-L-methionine + uroporphyrinogen-III => H+ + S-adenosyl-L-homocysteine + precorrin-1 in the cytosol. uroporphyrinogen-III C-methyltransferase, encoded by (EC042_3630) or (EC042_4178).
- S-adenosyl-L-methionine + precorrin-1 => S-adenosyl-L-homocysteine + precorrin-2 in the cytosol. uroporphyrinogen-III C-methyltransferase, encoded by EC042_4178.
- NAD+ + precorrin-2 => 2 H+ + sirohydrochlorin + NADH in the cytosol. Siroheme synthase, encoded by EC042_3630.
- sirohydrochlorin + Fe2+ => 2 H+ + siroheme in the cytosol. Siroheme synthase, encoded by EC042_3630.

Genes: EC042_3630, EC042_4178